A KEGG organism pathway
Organism: Pseudomonas sp. JY-Q (Prokaryotes > Bacteria > other Gammaproteobacteria > Pseudomonas)
Derived from the reference map by orthology, which does not show that the pathway is active here.

Reaction sequence 1
1) L-Tyrosine <=> 3-(4-Hydroxyphenyl)pyruvate. L-Tyrosine + 2-Oxoglutarate <=> 3-(4-Hydroxyphenyl)pyruvate + L-Glutamate (R00734, EC 2.6.1.1, 2.6.1.57, 2.6.1.9). Catalysed by aspartate aminotransferase: AA098_18635, AA098_14945; histidinol-phosphate aminotransferase: AA098_22585; aromatic-amino-acid transaminase: AA098_08355, AA098_11795.
2) 3-(4-Hydroxyphenyl)pyruvate => Homogentisate. 3-(4-Hydroxyphenyl)pyruvate + Oxygen <=> Homogentisate + CO2 (R02521, EC 1.13.11.27). Catalysed by 4-hydroxyphenylpyruvate dioxygenase: AA098_15470.
3) Homogentisate => 4-Maleylacetoacetate. Homogentisate + Oxygen <=> 4-Maleylacetoacetate (R02519, EC 1.13.11.5). Catalysed by homogentisate 1,2-dioxygenase: AA098_04805.
4) 4-Maleylacetoacetate <=> 4-Fumarylacetoacetate (R03181, EC 5.2.1.2). Catalysed by maleylacetoacetate isomerase: AA098_04815.
5) 4-Fumarylacetoacetate => Acetoacetate + Fumarate. Acetoacetate + Fumarate <=> 4-Fumarylacetoacetate + H2O (R01364, EC 3.7.1.2). Catalysed by fumarylacetoacetase: AA098_04810.

Further reactions
3,4-Dihydroxy-L-phenylalanine => Dopamine. 3,4-Dihydroxy-L-phenylalanine <=> Dopamine + CO2 (R02080, EC 4.1.1.28). Catalysed by aromatic-L-amino-acid/L-tryptophan decarboxylase: AA098_11430.
3,4-Dihydroxyphenylacetaldehyde => 3,4-Dihydroxyphenylacetate. 3,4-Dihydroxyphenylacetaldehyde + NAD+ + H2O <=> 3,4-Dihydroxyphenylacetate + NADH + H+ (R03300, EC 1.2.1.39). Catalysed by phenylacetaldehyde dehydrogenase: AA098_12450.
L-Tyrosine => Tyramine. L-Tyrosine <=> Tyramine + CO2 (R00736, EC 4.1.1.28). Catalysed by aromatic-L-amino-acid/L-tryptophan decarboxylase: AA098_11430.
Tyramine => 4-Hydroxyphenylacetaldehyde. Tyramine + H2O + Oxygen <=> 4-Hydroxyphenylacetaldehyde + Ammonia + Hydrogen peroxide (R02382, EC 1.4.3.4). Catalysed by monoamine oxidase: AA098_02055.
4-Hydroxyphenylacetaldehyde <=> 4-Hydroxyphenylacetate. 4-Hydroxyphenylacetaldehyde + NAD+ + H2O <=> 4-Hydroxyphenylacetate + NADH + H+ (R02695, EC 1.2.1.39). Catalysed by phenylacetaldehyde dehydrogenase: AA098_12450.
Succinate semialdehyde => Succinate. Succinate semialdehyde + NAD+ + H2O <=> Succinate + NADH + H+ (R00713, EC 1.2.1.16). Catalysed by succinate-semialdehyde dehydrogenase / glutarate-semialdehyde dehydrogenase: gabD (AA098_26565).
Succinate semialdehyde => Succinate. Succinate semialdehyde + NADP+ + H2O <=> Succinate + NADPH + H+ (R00714, EC 1.2.1.16, 1.2.1.79). Catalysed by succinate-semialdehyde dehydrogenase / glutarate-semialdehyde dehydrogenase: gabD.
Dopamine => 3,4-Dihydroxyphenylacetaldehyde. Dopamine + H2O + Oxygen <=> 3,4-Dihydroxyphenylacetaldehyde + Ammonia + Hydrogen peroxide (R04300, EC 1.4.3.4). Catalysed by monoamine oxidase: AA098_02055.
3-Methoxytyramine => 3-Methoxy-4-hydroxyphenylacetaldehyde. 3-Methoxytyramine + H2O + Oxygen <=> 3-Methoxy-4-hydroxyphenylacetaldehyde + Hydrogen peroxide + Ammonia (R04890, EC 1.4.3.4). Catalysed by monoamine oxidase: AA098_02055.
L-Noradrenaline => 3,4-Dihydroxymandelaldehyde. L-Noradrenaline + H2O + Oxygen <=> 3,4-Dihydroxymandelaldehyde + Ammonia + Hydrogen peroxide (R02532, EC 1.4.3.4). Catalysed by monoamine oxidase: AA098_02055.
L-Normetanephrine => 3-Methoxy-4-hydroxyphenylglycolaldehyde. L-Normetanephrine + H2O + Oxygen <=> 3-Methoxy-4-hydroxyphenylglycolaldehyde + Ammonia + Hydrogen peroxide (R04893, EC 1.4.3.4). Catalysed by monoamine oxidase: AA098_02055.
L-Adrenaline => 3,4-Dihydroxymandelaldehyde. L-Adrenaline + H2O + Oxygen <=> 3,4-Dihydroxymandelaldehyde + Methylamine + Hydrogen peroxide (R02919, EC 1.4.3.4). Catalysed by monoamine oxidase: AA098_02055.
L-Metanephrine => 3-Methoxy-4-hydroxyphenylglycolaldehyde. L-Metanephrine + H2O + Oxygen <=> 3-Methoxy-4-hydroxyphenylglycolaldehyde + Hydrogen peroxide + Methylamine (R04894, EC 1.4.3.4). Catalysed by monoamine oxidase: AA098_02055.
3,4-Dihydroxyphenylethyleneglycol <=> 3,4-Dihydroxymandelaldehyde. 3,4-Dihydroxyphenylethyleneglycol + NAD+ <=> 3,4-Dihydroxymandelaldehyde + NADH + H+ (R04880, EC 1.1.1.1). Catalysed by S-(hydroxymethyl)glutathione dehydrogenase / alcohol dehydrogenase: AA098_06395; alcohol dehydrogenase, propanol-preferring: adhP (AA098_17625).

Name of this pathway: Tyrosine metabolism - Pseudomonas sp. JY-Q
KEGG pathway psjy00350
Class: Metabolism > Amino acid metabolism

Modules complete in this genome
Tyrosine degradation, tyrosine => homogentisate (M00044)
